Pathway: alpha-Linolenic acid metabolism - Yersinia pseudotuberculosis YPIII (serotype O:3)
KEGG pathway ypy00592
Organism: Yersinia pseudotuberculosis YPIII (serotype O:3) (Prokaryotes > Bacteria > Enterobacteria > Yersinia)
Genes are placed on KEGG's reference pathway by orthology. The organism may not use every step.
Class: Metabolism > Lipid metabolism

[Reactions]
3-Oxo-OPC8-CoA => OPC6-CoA. OPC6-CoA + Acetyl-CoA <=> CoA + 3-Oxo-OPC8-CoA (R07891, EC 2.3.1.16). Catalysed by acetyl-CoA acyltransferase: YPK_1508, YPK_3934.
3-Oxo-OPC6-CoA => OPC4-CoA. OPC4-CoA + Acetyl-CoA <=> CoA + 3-Oxo-OPC6-CoA (R07895, EC 2.3.1.16). Catalysed by acetyl-CoA acyltransferase: YPK_1508, YPK_3934.
3-Oxo-OPC4-CoA => (+)-7-Isojasmonic acid CoA. (+)-7-Isojasmonic acid CoA + Acetyl-CoA <=> CoA + 3-Oxo-OPC4-CoA (R07899, EC 2.3.1.16). Catalysed by acetyl-CoA acyltransferase: YPK_1508, YPK_3934.
Phosphatidylcholine => (9Z,12Z,15Z)-Octadecatrienoic acid. Phosphatidylcholine + H2O <=> 1-Acyl-sn-glycero-3-phosphocholine + (9Z,12Z,15Z)-Octadecatrienoic acid (R07859, EC 3.1.1.4). Catalysed by phospholipase A1/A2: YPK_3999.
Phosphatidylcholine => (9Z,12Z,15Z)-Octadecatrienoic acid. Phosphatidylcholine + H2O <=> 2-Acyl-sn-glycero-3-phosphocholine + (9Z,12Z,15Z)-Octadecatrienoic acid (R07860, EC 3.1.1.32). Catalysed by phospholipase A1/A2: YPK_3999.
